Cardiolipin Biosynthesis CL(12:0/i-14:0/i-15:0/17:0) (SMP0620689)

Organism: Rattus norvegicus
Category: Metabolite Pathway / Metabolic
Propagated by homology from SMP0193762

Description:
Cardiolipin (CL) is an important component of the inner mitochondrial membrane where it constitutes about 20% of the total lipid composition. It is essential for the optimal function of numerous enzymes that are involved in mitochondrial energy metabolism (Wikipedia). Cardiolipin biosynthesis occurs mainly in the mitochondria, but there also exists an alternative synthesis route for CDP-diacylglycerol that takes place in the endoplasmic reticulum. This second route may supplement this pathway. All membrane-localized enzymes are coloured dark green in the image. First, dihydroxyacetone phosphate (or glycerone phosphate) from glycolysis is used by the cytosolic enzyme glycerol-3-phosphate dehydrogenase [NAD(+)] to synthesize sn-glycerol 3-phosphate. Second, the mitochondrial outer membrane enzyme glycerol-3-phosphate acyltransferase esterifies an acyl-group to the sn-1 position of sn-glycerol 3-phosphate to form 1-acyl-sn-glycerol 3-phosphate (lysophosphatidic acid or LPA). Third, the enzyme 1-acyl-sn-glycerol-3-phosphate acyltransferase converts LPA into phosphatidic acid (PA or 1,2-diacyl-sn-glycerol 3-phosphate) by esterifying an acyl-group to the sn-2 position of the glycerol backbone. PA is then transferred to the inner mitochondrial membrane to continue cardiolipin synthesis. Fourth, magnesium-dependent phosphatidate cytidylyltransferase catalyzes the conversion of PA into CDP-diacylglycerol. Fifth, CDP-diacylglycerol--glycerol-3-phosphate 3-phosphatidyltransferase synthesizes phosphatidylglycerophosphate (PGP). Sixth, phosphatidylglycerophosphatase and protein-tyrosine phosphatase dephosphorylates PGP to form phosphatidylglycerol (PG). Last, cardiolipin synthase catalyzes the synthesis of cardiolipin by transferring a phosphatidyl group from a second CDP-diacylglycerol to PG. It requires a divalent metal cation cofactor.

References:
PMID 15057822, PMID 22673903, PMID 15489334, PMID 15632090